# Metabolic pathways - Colwellia sp. Arc7-D (part 4 of 5)
KEGG pathway cola01100
Organism: Colwellia sp. Arc7-D (Prokaryotes > Bacteria > other Gammaproteobacteria > Colwellia)
Genes are placed on KEGG's reference pathway by orthology. The organism may not use every step.
Only part of this genome's gene assignments is listed here.

[Further reactions]
- Anthraniloyl-CoA <=> 2-Methylquinolin-4-ol. Anthraniloyl-CoA + 2 Malonyl-CoA <=> 2-Methylquinolin-4-ol + 3 CO2 + 3 CoA (R12049, EC 2.3.1.-). Catalysed by acyl carrier protein: DBO93_10315.
- Indoleglycerol phosphate <=> Indole. Indoleglycerol phosphate <=> Indole + D-Glyceraldehyde 3-phosphate (R02340, EC 4.2.1.20). Catalysed by tryptophan synthase alpha chain: DBO93_11060; tryptophan synthase beta chain: trpB.
- 3-Methyl-2-oxobutanoic acid <=> 2-Dehydropantoate. 5,10-Methylenetetrahydrofolate + 3-Methyl-2-oxobutanoic acid + H2O <=> Tetrahydrofolate + 2-Dehydropantoate (R01226, EC 2.1.2.11). Catalysed by 3-methyl-2-oxobutanoate hydroxymethyltransferase: panB (DBO93_02875).
- Acetate <=> Acetyl-CoA. ATP + Acetate + CoA <=> AMP + Diphosphate + Acetyl-CoA (R00235, EC 6.2.1.1). Catalysed by acetyl-CoA synthetase: acs (DBO93_15580).
- D-Glucose 1-phosphate <=> UDP-glucose. UTP + D-Glucose 1-phosphate <=> Diphosphate + UDP-glucose (R00289, EC 2.7.7.9). Catalysed by UTP--glucose-1-phosphate uridylyltransferase: galU (DBO93_03815).
- 2-trans,6-trans-Farnesal <=> Farnesoic acid. 2-trans,6-trans-Farnesal + NAD+ + H2O <=> Farnesoic acid + NADH + H+ (R08146, EC 1.2.1.3). Catalysed by aldehyde dehydrogenase (NAD+): DBO93_07150.
- L-Glutamine <=> Carbamoyl phosphate. 2 ATP + L-Glutamine + HCO3- + H2O <=> 2 ADP + Orthophosphate + L-Glutamate + Carbamoyl phosphate (R00575, EC 6.3.5.5). Catalysed by carbamoyl-phosphate synthase large subunit: carB (DBO93_12010).
- N-Carbamoyl-L-aspartate <=> (S)-Dihydroorotate. (S)-Dihydroorotate + H2O <=> N-Carbamoyl-L-aspartate (R01993, EC 3.5.2.3). Catalysed by dihydroorotase: DBO93_08970.
- N-Formyl-L-glutamate <=> L-Glutamate. N-Formyl-L-glutamate + H2O <=> Formate + L-Glutamate (R00525, EC 3.5.1.68). Catalysed by N-formylglutamate deformylase: hutG (DBO93_17385).
- D-Glucose 1-phosphate <=> ADP-glucose. ATP + D-Glucose 1-phosphate <=> Diphosphate + ADP-glucose (R00948, EC 2.7.7.27). Catalysed by glucose-1-phosphate adenylyltransferase: glgC (DBO93_06790).
- Starch <=> Maltodextrin. Starch + n H2O <=> (n+1) Maltodextrin (R11261, EC 3.2.1.68). Catalysed by isoamylase: glgX (DBO93_06780).
- L-Threonine <=> 2-Oxobutanoate. L-Threonine <=> 2-Oxobutanoate + Ammonia (R00996, EC 4.3.1.19). Catalysed by threonine dehydratase: ilvA (DBO93_18000).
- S-Adenosyl-L-homocysteine <=> S-Ribosyl-L-homocysteine. S-Adenosyl-L-homocysteine + H2O <=> S-Ribosyl-L-homocysteine + Adenine (R00194, EC 3.2.2.9). Catalysed by adenosylhomocysteine nucleosidase: DBO93_17025.
- Ammonia <=> L-Glutamine. ATP + L-Glutamate + Ammonia <=> ADP + Orthophosphate + L-Glutamine (R00253, EC 6.3.1.2). Catalysed by glutamine synthetase: glnA (DBO93_01850), DBO93_07170, DBO93_13290.
- (2R)-3-Sulfolactate <=> 3-Sulfopyruvate. (2R)-3-Sulfolactate + NAD+ <=> 3-Sulfopyruvate + NADH + H+ (R07136, EC 1.1.1.37). Catalysed by malate dehydrogenase: DBO93_16235.
- D-Mannonate <=> 2-Dehydro-3-deoxy-D-gluconate. D-Mannonate <=> 2-Dehydro-3-deoxy-D-gluconate + H2O (R05606, EC 4.2.1.8). Catalysed by mannonate dehydratase: uxuA (DBO93_13880).
- L-Aspartate <=> beta-Alanine. L-Aspartate <=> beta-Alanine + CO2 (R00489, EC 4.1.1.11). Catalysed by aspartate 1-decarboxylase: panP (DBO93_02865).
- 3-Oxopropanoate <=> Acetyl-CoA. 3-Oxopropanoate + CoA + NAD+ <=> Acetyl-CoA + CO2 + NADH + H+ (R00705, EC 1.2.1.18, 1.2.1.27). Catalysed by malonate-semialdehyde dehydrogenase (acetylating) / methylmalonate-semialdehyde dehydrogenase: mmsA (DBO93_13260).
- 3-Oxopropanoate <=> Acetyl-CoA. 3-Oxopropanoate + CoA + NADP+ <=> Acetyl-CoA + CO2 + NADPH + H+ (R00706, EC 1.2.1.18). Catalysed by malonate-semialdehyde dehydrogenase (acetylating) / methylmalonate-semialdehyde dehydrogenase: mmsA.
- Acetoacetate <=> (R)-3-Hydroxybutanoate. (R)-3-Hydroxybutanoate + NAD+ <=> Acetoacetate + NADH + H+ (R01361, EC 1.1.1.30). Catalysed by 3-hydroxybutyrate dehydrogenase: DBO93_13700.
- 1-Dephospho-KDO2-lipid A <=> 1-PEtN-KDO2-lipid A. Phosphatidylethanolamine + 1-Dephospho-KDO2-lipid A <=> Diacylglycerol + 1-PEtN-KDO2-lipid A (R12202, EC 2.7.8.43). Catalysed by lipid A ethanolaminephosphotransferase: DBO93_06495, DBO93_08650.
- N-Succinyl-L-glutamate 5-semialdehyde <=> N-Succinyl-L-glutamate. N-Succinyl-L-glutamate 5-semialdehyde + NAD+ + H2O <=> N-Succinyl-L-glutamate + NADH + H+ (R05049, EC 1.2.1.71). Catalysed by succinylglutamic semialdehyde dehydrogenase: astD (DBO93_17330).
- N-Succinyl-L-glutamate <=> L-Glutamate. N-Succinyl-L-glutamate + H2O <=> L-Glutamate + Succinate (R00411, EC 3.5.1.96). Catalysed by succinylglutamate desuccinylase: astE (DBO93_13550).
- (8S)-3',8-Cyclo-7,8-dihydroguanosine 5'-triphosphate <=> Precursor Z. (8S)-3',8-Cyclo-7,8-dihydroguanosine 5'-triphosphate + H2O <=> Precursor Z + Diphosphate (R11372, EC 4.6.1.17). Catalysed by cyclic pyranopterin monophosphate synthase: moaC (DBO93_11195).
- Precursor Z <=> Molybdopterin. Precursor Z + 2 Thiocarboxy-[sulfur-carrier protein] <=> Molybdopterin + 2 Sulfur-carrier protein (R09395, EC 2.8.1.12). Catalysed by molybdopterin synthase catalytic subunit: DBO93_11205.
- Molybdopterin <=> Adenylated molybdopterin. ATP + Molybdopterin <=> Diphosphate + Adenylated molybdopterin (R09726, EC 2.7.7.75). Catalysed by molybdopterin adenylyltransferase: moaB (DBO93_15265).
- L-Serine <=> Pyruvate. L-Serine <=> Pyruvate + Ammonia (R00220, EC 4.3.1.17, 4.3.1.19). Catalysed by L-serine dehydratase: DBO93_13360; threonine dehydratase: ilvA.
- 3-Aminopropanal <=> beta-Alanine. 3-Aminopropanal + NAD+ + H2O <=> beta-Alanine + NADH + H+ (R00904, EC 1.2.1.3). Catalysed by aldehyde dehydrogenase (NAD+): DBO93_07150.
- 8-Amino-7-(carboxyamino)nonanoate <=> Dethiobiotin. 8-Amino-7-(carboxyamino)nonanoate + ATP <=> Dethiobiotin + ADP + Orthophosphate (R12934, EC 6.3.3.3). Catalysed by dethiobiotin synthetase: bioD.
- Decaprenol phosphate + UDP-N-acetyl-D-glucosamine <=> GlcNAc-pyrophosphoryldecaprenol. UDP-N-acetyl-D-glucosamine + Decaprenol phosphate <=> UMP + GlcNAc-pyrophosphoryldecaprenol (R12075, EC 2.7.8.35). Catalysed by UDP-GlcNAc:undecaprenyl-phosphate/decaprenyl-phosphate GlcNAc-1-phosphate transferase: DBO93_03730.
- GMP <=> GDP. ATP + GMP <=> ADP + GDP (R00332, EC 2.7.4.8). Catalysed by guanylate kinase: DBO93_18070.
- UTP <=> CTP. ATP + UTP + Ammonia <=> ADP + Orthophosphate + CTP (R00571, EC 6.3.4.2). Catalysed by CTP synthase: pyrG (DBO93_14020).
- UTP <=> CTP. ATP + UTP + L-Glutamine + H2O <=> ADP + Orthophosphate + CTP + L-Glutamate (R00573, EC 6.3.4.2). Catalysed by CTP synthase: pyrG.
- N4-Acetylaminobutanal <=> 4-Acetamidobutanoate. N4-Acetylaminobutanal + NAD+ + H2O <=> 4-Acetamidobutanoate + NADH + H+ (R05050, EC 1.2.1.3). Catalysed by aldehyde dehydrogenase (NAD+): DBO93_07150.
- 3-Deoxy-D-manno-octulosonate 8-phosphate <=> 3-Deoxy-D-manno-octulosonate. 3-Deoxy-D-manno-octulosonate 8-phosphate + H2O <=> 3-Deoxy-D-manno-octulosonate + Orthophosphate (R03350, EC 3.1.3.45). Catalysed by 3-deoxy-D-manno-octulosonate 8-phosphate phosphatase (KDO 8-P phosphatase): kdsC (DBO93_16855).
- L-Glutamate <=> L-Glutamyl 5-phosphate. ATP + L-Glutamate <=> ADP + L-Glutamyl 5-phosphate (R00239, EC 2.7.2.11). Catalysed by glutamate 5-kinase: proB (DBO93_13315), proB (DBO93_17920).
- (S)-Malate <=> Pyruvate + CO2. (S)-Malate + NADP+ <=> Pyruvate + CO2 + NADPH + H+ (R00216, EC 1.1.1.40). Catalysed by malate dehydrogenase (oxaloacetate-decarboxylating)(NADP+): DBO93_01490, DBO93_08610.
- Adenylyl sulfate <=> 3'-Phosphoadenylyl sulfate. ATP + Adenylyl sulfate <=> ADP + 3'-Phosphoadenylyl sulfate (R00509, EC 2.7.1.25). Catalysed by adenylylsulfate kinase: cysC (DBO93_03840).
- UDP-alpha-D-galactose <=> UDP-glucose. UDP-glucose <=> UDP-alpha-D-galactose (R00291, EC 5.1.3.2). Catalysed by UDP-glucose 4-epimerase: galE (DBO93_03850).
- sn-Glycerol 3-phosphate <=> 1-Acyl-sn-glycerol 3-phosphate. sn-Glycerol 3-phosphate + Acyl-CoA <=> 1-Acyl-sn-glycerol 3-phosphate + CoA (R00851, EC 2.3.1.15). Catalysed by glycerol-3-phosphate O-acyltransferase: DBO93_17580.
- 1-Acyl-sn-glycerol 3-phosphate <=> Phosphatidate. Phosphatidate + CoA <=> 1-Acyl-sn-glycerol 3-phosphate + Acyl-CoA (R02241, EC 2.3.1.51). Catalysed by 1-acyl-sn-glycerol-3-phosphate acyltransferase: DBO93_15960.
- 2,5-Dioxopentanoate <=> 2-Oxoglutarate. 2,5-Dioxopentanoate + NADP+ + H2O <=> 2-Oxoglutarate + NADPH + H+ (R00264, EC 1.2.1.3). Catalysed by aldehyde dehydrogenase (NAD+): DBO93_07150.
- 3-(Methylthio)propanoyl-CoA <=> 3-(Methylthio)acryloyl-CoA. 3-(Methylthio)propanoyl-CoA + Acceptor <=> 3-(Methylthio)acryloyl-CoA + Reduced acceptor (R11130, EC 1.3.99.41). Catalysed by 3-(methylsulfanyl)propanoyl-CoA dehydrogenase: DBO93_07855.
- N-Acetylmuramic acid alpha-1-phosphate <=> UDP-N-acetylmuramate. N-Acetylmuramic acid alpha-1-phosphate + UTP <=> UDP-N-acetylmuramate + Diphosphate (R11025, EC 2.7.7.99). Catalysed by N-acetyl-alpha-D-muramate 1-phosphate uridylyltransferase: DBO93_03280.
- Prephenate <=> 3-(4-Hydroxyphenyl)pyruvate. Prephenate + NAD+ <=> 3-(4-Hydroxyphenyl)pyruvate + CO2 + NADH + H+ (R01728, EC 1.3.1.12). Catalysed by chorismate mutase / prephenate dehydrogenase: tyrA.
- L-Arogenate <=> L-Phenylalanine. L-Arogenate <=> L-Phenylalanine + H2O + CO2 (R00691, EC 4.2.1.51). Catalysed by chorismate mutase / prephenate dehydratase: pheA.
- Nitrite <=> Ammonia. Ammonia + 3 NAD+ + 2 H2O <=> Nitrite + 3 NADH + 3 H+ (R00787, EC 1.7.1.15). Catalysed by nitrite reductase (NADH) small subunit: nirD (DBO93_14810).
- Starch <=> D-Glucose 1-phosphate. Starch + Orthophosphate <=> Amylose + D-Glucose 1-phosphate (R02111, EC 2.4.1.1). Catalysed by 4-alpha-glucanotransferase: malQ (DBO93_06770), malQ (DBO93_11520); pullulanase: DBO93_11570.
- Hexadecanoic acid <=> Palmitoyl-CoA. ATP + Hexadecanoic acid + CoA <=> AMP + Palmitoyl-CoA + Diphosphate (R01280, EC 6.2.1.3). Catalysed by long-chain-fatty-acid---CoA ligase: DBO93_09055, DBO93_11370, DBO93_14870.
- D-Ribose 5-phosphate <=> 5-Phospho-alpha-D-ribose 1-diphosphate. ATP + D-Ribose 5-phosphate <=> AMP + 5-Phospho-alpha-D-ribose 1-diphosphate (R01049, EC 2.7.6.1). Catalysed by ribose-phosphate pyrophosphokinase: DBO93_05085.
- Plastoquinol + Oxidized plastocyanin => Plastoquinone + Reduced plastocyanin. Plastoquinol + 2 Oxidized plastocyanin + 2 H+ <=> Plastoquinone + 2 Reduced plastocyanin + 4 H+ (R03817, EC 7.1.1.6). Catalysed by cytochrome b6-f complex iron-sulfur subunit: DBO93_18300.
- 2-Oxoadipate <=> Glutaryl-CoA. 2-Oxoadipate + CoA + NAD+ <=> Glutaryl-CoA + CO2 + NADH + H+ (R01933, EC 1.2.1.-). Catalysed by dihydrolipoyl dehydrogenase: lpdA; 2-oxoglutarate dehydrogenase E2 component (dihydrolipoamide succinyltransferase): DBO93_07345.
- Malonyl-[acyl-carrier protein] + Hexadecanoyl-[acp] <=> 3-Oxostearoyl-[acp]. Hexadecanoyl-[acp] + Malonyl-[acyl-carrier protein] <=> 3-Oxostearoyl-[acp] + Acyl-carrier protein + CO2 (R07762, EC 2.3.1.179, 2.3.1.41). Catalysed by 3-oxoacyl-[acyl-carrier-protein] synthase I: DBO93_04450; 3-oxoacyl-[acyl-carrier-protein] synthase II: fabF.
- 3-Oxostearoyl-[acp] <=> (3R)-3-Hydroxyoctadecanoyl-[acyl-carrier protein]. 3-Oxostearoyl-[acp] + NADPH + H+ <=> (3R)-3-Hydroxyoctadecanoyl-[acyl-carrier protein] + NADP+ (R07763, EC 1.1.1.100). Catalysed by 3-oxoacyl-[acyl-carrier protein] reductase: fabG, DBO93_10825.
- (3R)-3-Hydroxyoctadecanoyl-[acyl-carrier protein] <=> (2E)-Octadecenoyl-[acp]. (3R)-3-Hydroxyoctadecanoyl-[acyl-carrier protein] <=> (2E)-Octadecenoyl-[acp] + H2O (R07764, EC 2.3.1.-, 4.2.1.-). Catalysed by 3-hydroxyacyl-[acyl-carrier-protein] dehydratase: fabZ.
- Retinol <=> Retinal. Retinol + NAD+ <=> Retinal + NADH + H+ (R02124, EC 1.1.1.1). Catalysed by S-(hydroxymethyl)glutathione dehydrogenase / alcohol dehydrogenase: DBO93_08270.
- CoA <=> Acyl-carrier protein. CoA + Apo-[acyl-carrier protein] <=> Adenosine 3',5'-bisphosphate + Acyl-carrier protein (R01625, EC 2.7.8.7). Catalysed by holo-[acyl-carrier protein] synthase: acpS (DBO93_14985).
- Acetoacetyl-CoA <=> Acetoacetate. Succinyl-CoA + Acetoacetate <=> Succinate + Acetoacetyl-CoA (R00410, EC 2.8.3.5). Catalysed by 3-oxoacid CoA-transferase subunit A: DBO93_10925; 3-oxoacid CoA-transferase subunit B: DBO93_10930.
- (S)-3-Hydroxybutanoyl-CoA <=> (R)-3-Hydroxybutanoyl-CoA (R03276, EC 5.1.2.3). Catalysed by 3-hydroxyacyl-CoA dehydrogenase / enoyl-CoA hydratase / 3-hydroxybutyryl-CoA epimerase: DBO93_03910; 3-hydroxyacyl-CoA dehydrogenase / enoyl-CoA hydratase / 3-hydroxybutyryl-CoA epimerase / enoyl-CoA isomerase: DBO93_02420.
- Crotonoyl-CoA <=> Butanoyl-CoA. Butanoyl-CoA + NAD+ <=> Crotonoyl-CoA + NADH + H+ (R01171, EC 1.3.1.44). Catalysed by enoyl-[acyl-carrier protein] reductase / trans-2-enoyl-CoA reductase (NAD+): DBO93_14190.
- 3-Oxopropanoate <=> beta-Alanine. beta-Alanine + 2-Oxoglutarate <=> 3-Oxopropanoate + L-Glutamate (R00908, EC 2.6.1.19). Catalysed by 4-aminobutyrate aminotransferase / (S)-3-amino-2-methylpropionate transaminase / 5-aminovalerate transaminase: gabT.
- Propanoyl-CoA <=> 2-Methylacetoacetyl-CoA. Propanoyl-CoA + Acetyl-CoA <=> CoA + 2-Methylacetoacetyl-CoA (R00927, EC 2.3.1.16). Catalysed by acetyl-CoA acyltransferase: fadI.
- 2,5-Dichloro-4-oxohex-2-enedioate <=> 2,5-Dichloro-carboxymethylenebut-2-en-4-olide. 2,5-Dichloro-carboxymethylenebut-2-en-4-olide + H2O <=> 2,5-Dichloro-4-oxohex-2-enedioate (R06835, EC 3.1.1.45). Catalysed by carboxymethylenebutenolidase: DBO93_06390.
- L-Glutamate <=> L-Glutamine. L-Glutamine + H2O <=> L-Glutamate + Ammonia (R00256, EC 3.5.1.2, 6.3.5.5). Catalysed by glutaminase: DBO93_14925; carbamoyl-phosphate synthase large subunit: carB.
- L-Glutamate <=> D-Glutamate (R00260, EC 5.1.1.3). Catalysed by glutamate racemase: murI (DBO93_05370).
- 2-Oxoglutarate <=> L-Glutamate. 2 L-Glutamate + NADP+ <=> L-Glutamine + 2-Oxoglutarate + NADPH + H+ (R00114, EC 1.4.1.13). Catalysed by glutamate synthase (NADPH) large chain: DBO93_16965.
- L-Glutamate <=> (S)-1-Pyrroline-5-carboxylate. (S)-1-Pyrroline-5-carboxylate + NAD+ + 2 H2O <=> L-Glutamate + NADH + H+ (R00707, EC 1.2.1.88). Catalysed by RHH-type transcriptional regulator, proline utilization regulon repressor / proline dehydrogenase / delta 1-pyrroline-5-carboxylate dehydrogenase: putA.
- 2-Oxoglutarate <=> L-Glutamate. L-Glutamate + NAD+ + H2O <=> 2-Oxoglutarate + Ammonia + NADH + H+ (R00243, EC 1.4.1.2). Catalysed by glutamate dehydrogenase: DBO93_10180.
- Glyoxylate <=> Glycolate. Glycolate + NADP+ <=> Glyoxylate + NADPH + H+ (R00465, EC 1.1.1.79). Catalysed by glyoxylate/hydroxypyruvate reductase: DBO93_13730.
- (4R)-4-Hydroxy-2-oxoglutarate <=> L-erythro-4-Hydroxyglutamate. L-erythro-4-Hydroxyglutamate + 2-Oxoglutarate <=> (4R)-4-Hydroxy-2-oxoglutarate + L-Glutamate (R05052, EC 2.6.1.1). Catalysed by aspartate aminotransferase: DBO93_00750, DBO93_18085.
- L-erythro-4-Hydroxyglutamate <=> L-1-Pyrroline-3-hydroxy-5-carboxylate. L-1-Pyrroline-3-hydroxy-5-carboxylate + NAD+ + 2 H2O <=> L-erythro-4-Hydroxyglutamate + NADH + H+ (R04444, EC 1.2.1.88). Catalysed by RHH-type transcriptional regulator, proline utilization regulon repressor / proline dehydrogenase / delta 1-pyrroline-5-carboxylate dehydrogenase: putA.
- L-erythro-4-Hydroxyglutamate <=> L-1-Pyrroline-3-hydroxy-5-carboxylate. L-1-Pyrroline-3-hydroxy-5-carboxylate + NADP+ + 2 H2O <=> L-erythro-4-Hydroxyglutamate + NADPH + H+ (R04445, EC 1.2.1.88). Catalysed by RHH-type transcriptional regulator, proline utilization regulon repressor / proline dehydrogenase / delta 1-pyrroline-5-carboxylate dehydrogenase: putA.
- L-erythro-4-Hydroxyglutamate <=> L-4-Hydroxyglutamate semialdehyde. L-erythro-4-Hydroxyglutamate + NADH + H+ <=> L-4-Hydroxyglutamate semialdehyde + NAD+ + H2O (R05051, EC 1.2.1.88). Catalysed by RHH-type transcriptional regulator, proline utilization regulon repressor / proline dehydrogenase / delta 1-pyrroline-5-carboxylate dehydrogenase: putA.
- L-Serine + Glyoxylate <=> Glycine + Hydroxypyruvate. L-Serine + Pyruvate <=> Hydroxypyruvate + L-Alanine (R00585, EC 2.6.1.51). Catalysed by alanine-glyoxylate transaminase / serine-glyoxylate transaminase / serine-pyruvate transaminase: DBO93_08605.
- Glycine <=> L-2-Amino-3-oxobutanoic acid. Acetyl-CoA + Glycine <=> CoA + L-2-Amino-3-oxobutanoic acid (R00371, EC 2.3.1.29). Catalysed by glycine C-acetyltransferase: DBO93_17615.
- Acetate <=> Acetyl adenylate. ATP + Acetate <=> Diphosphate + Acetyl adenylate (R00316, EC 6.2.1.1). Catalysed by acetyl-CoA synthetase: acs.
- Acetyl adenylate <=> Acetyl-CoA. Acetyl adenylate + CoA <=> AMP + Acetyl-CoA (R00236, EC 6.2.1.1). Catalysed by acetyl-CoA synthetase: acs.
- Acetaldehyde <=> Acetate. Acetaldehyde + NAD+ + H2O <=> Acetate + NADH + H+ (R00710, EC 1.2.1.3). Catalysed by aldehyde dehydrogenase (NAD+): DBO93_07150.
- Acetaldehyde <=> Acetate. Acetaldehyde + NADP+ + H2O <=> Acetate + NADPH + H+ (R00711, EC 1.2.1.-). Catalysed by aldehyde dehydrogenase: DBO93_06410.
- Acetyl phosphate <=> Acetate. Acetyl phosphate + H2O <=> Acetate + Orthophosphate (R00317, EC 3.6.1.7). Catalysed by acylphosphatase: DBO93_11225.
- Pyruvate <=> Acetyl-CoA. Pyruvate + CoA + NAD+ <=> Acetyl-CoA + CO2 + NADH + H+ (R00209, EC 1.2.1.104). Catalysed by pyruvate dehydrogenase E1 component: aceE (DBO93_16050); dihydrolipoyl dehydrogenase: lpdA; pyruvate dehydrogenase E2 component (dihydrolipoyllysine-residue acetyltransferase): aceF (DBO93_16045).
- Pyruvate <=> L-Cysteine. L-Cysteine + H2O <=> Hydrogen sulfide + Pyruvate + Ammonia (R00782, EC 4.4.1.13). Catalysed by cysteine-S-conjugate beta-lyase: DBO93_10005.
- L-Cystine <=> Thiocysteine. L-Cystine + H2O <=> Pyruvate + Ammonia + Thiocysteine (R02408, EC 4.4.1.13). Catalysed by cysteine-S-conjugate beta-lyase: DBO93_10005.
- L-Cysteate <=> 3-Sulfopyruvate. L-Cysteate + 2-Oxoglutarate <=> 3-Sulfopyruvate + L-Glutamate (R02433, EC 2.6.1.1). Catalysed by aspartate aminotransferase: DBO93_00750, DBO93_18085.
- D-Alanine <=> D-Alanyl-D-alanine. ATP + 2 D-Alanine <=> ADP + Orthophosphate + D-Alanyl-D-alanine (R01150, EC 6.3.2.4). Catalysed by D-alanine-D-alanine ligase: DBO93_16155.
- Pyruvate <=> Mercaptopyruvate. Mercaptopyruvate + Thioredoxin <=> Hydrogen sulfide + Pyruvate + Thioredoxin disulfide (R03105, EC 2.8.1.2). Catalysed by thiosulfate/3-mercaptopyruvate sulfurtransferase: DBO93_02070.
- 3-Sulfinylpyruvate <=> 3-Sulfino-L-alanine. 3-Sulfino-L-alanine + 2-Oxoglutarate <=> 3-Sulfinylpyruvate + L-Glutamate (R02619, EC 2.6.1.1). Catalysed by aspartate aminotransferase: DBO93_00750, DBO93_18085.
- Mercaptopyruvate <=> L-Cysteine. L-Cysteine + 2-Oxoglutarate <=> Mercaptopyruvate + Glutamate (R00896, EC 2.6.1.1). Catalysed by aspartate aminotransferase: DBO93_00750, DBO93_18085.
- Phosphoenolpyruvate <=> Pyruvate. Nucleoside triphosphate + Pyruvate <=> NDP + Phosphoenolpyruvate (R02320, EC 2.7.1.40). Catalysed by pyruvate kinase: pyk.
- Oxaloacetate <=> Pyruvate. Oxaloacetate + 2 Sodium cation <=> Pyruvate + CO2 + 2 Sodium cation (R12212, EC 7.2.4.2). Catalysed by oxaloacetate decarboxylase (Na+ extruding) subunit alpha: oadA (DBO93_14075); oxaloacetate decarboxylase (Na+ extruding) subunit gamma: DBO93_14080; carboxybiotin decarboxylase: DBO93_14070.
- Glyoxylate <=> Glycolate. Glycolate + NAD+ <=> Glyoxylate + NADH + H+ (R00717, EC 1.1.1.29). Catalysed by glycerate dehydrogenase: DBO93_15170.
- 2-Oxoglutarate <=> Succinyl-CoA. 2-Oxoglutarate + CoA + NAD+ <=> Succinyl-CoA + CO2 + NADH + H+ (R08549, EC 1.2.1.105). Catalysed by 2-oxoglutarate dehydrogenase E1 component: DBO93_07340; dihydrolipoyl dehydrogenase: lpdA; 2-oxoglutarate dehydrogenase E2 component (dihydrolipoamide succinyltransferase): DBO93_07345.
- D-Glutamate <=> D-Glutamine. D-Glutamine + H2O <=> D-Glutamate + Ammonia (R01579, EC 3.5.1.2). Catalysed by glutaminase: DBO93_14925.
- 2-Methylprop-2-enoyl-CoA <=> (S)-3-Hydroxyisobutyryl-CoA. 2-Methylprop-2-enoyl-CoA + H2O <=> (S)-3-Hydroxyisobutyryl-CoA (R04224, EC 4.2.1.17). Catalysed by 3-hydroxyacyl-CoA dehydrogenase / enoyl-CoA hydratase / 3-hydroxybutyryl-CoA epimerase: DBO93_03910; 3-hydroxyacyl-CoA dehydrogenase / enoyl-CoA hydratase / 3-hydroxybutyryl-CoA epimerase / enoyl-CoA isomerase: DBO93_02420.
- (S)-Methylmalonate semialdehyde <=> Propanoyl-CoA. (S)-Methylmalonate semialdehyde + CoA + NAD+ <=> Propanoyl-CoA + CO2 + NADH + H+ (R00935, EC 1.2.1.27). Catalysed by malonate-semialdehyde dehydrogenase (acetylating) / methylmalonate-semialdehyde dehydrogenase: mmsA.
- (S)-Methylmalonate semialdehyde <=> Methylmalonate. (S)-Methylmalonate semialdehyde + NAD+ + H2O <=> Methylmalonate + NADH + H+ (R03869, EC 1.2.1.3). Catalysed by aldehyde dehydrogenase (NAD+): DBO93_07150.
- (S)-Methylmalonate semialdehyde <=> L-3-Aminoisobutanoate. L-3-Aminoisobutanoate + 2-Oxoglutarate <=> (S)-Methylmalonate semialdehyde + L-Glutamate (R04188, EC 2.6.1.22). Catalysed by 4-aminobutyrate aminotransferase / (S)-3-amino-2-methylpropionate transaminase / 5-aminovalerate transaminase: gabT.
- Phenylpyruvate <=> 2-Hydroxyphenylacetate. Phenylpyruvate + Oxygen <=> 2-Hydroxyphenylacetate + CO2 (R01372, EC 1.13.11.27). Catalysed by 4-hydroxyphenylpyruvate dioxygenase: hppD.
- L-Phenylalanine <=> 2-Phenylacetamide. L-Phenylalanine + Oxygen <=> 2-Phenylacetamide + CO2 (R00698, EC 1.11.1.21). Catalysed by catalase-peroxidase: katG (DBO93_05700), katG (DBO93_18365).
- 4-Coumaryl alcohol <=> p-Hydroxyphenyl lignin (R04007, EC 1.11.1.21). Catalysed by catalase-peroxidase: katG.
- Coniferyl alcohol <=> Guaiacyl lignin (R02596, EC 1.11.1.21). Catalysed by catalase-peroxidase: katG.
- Sinapyl alcohol <=> Syringyl lignin (R03919, EC 1.11.1.21). Catalysed by catalase-peroxidase: katG.
- Itaconate <=> Itaconyl-CoA. ATP + Itaconate + CoA <=> ADP + Orthophosphate + Itaconyl-CoA (R02404, EC 6.2.1.5). Catalysed by succinyl-CoA synthetase alpha subunit: DBO93_07355; succinyl-CoA synthetase beta subunit: DBO93_07350.
- GTP <=> Guanosine 3'-diphosphate 5'-triphosphate. ATP + GTP <=> AMP + Guanosine 3'-diphosphate 5'-triphosphate (R00429, EC 2.7.6.5). Catalysed by GTP pyrophosphokinase: DBO93_14965; GTP diphosphokinase / guanosine-3',5'-bis(diphosphate) 3'-diphosphatase: DBO93_18060.
- Guanosine 3',5'-bis(diphosphate) <=> GDP. Guanosine 3',5'-bis(diphosphate) + H2O <=> GDP + Diphosphate (R00336, EC 3.1.7.2). Catalysed by GTP diphosphokinase / guanosine-3',5'-bis(diphosphate) 3'-diphosphatase: DBO93_18060.
- GDP <=> GTP. GTP + Pyruvate <=> GDP + Phosphoenolpyruvate (R00430, EC 2.7.1.40). Catalysed by pyruvate kinase: pyk.
- GTP <=> 3',5'-Cyclic GMP. GTP <=> 3',5'-Cyclic GMP + Diphosphate (R00434, EC 4.6.1.1). Catalysed by adenylate cyclase: DBO93_18105.
- Xanthosine 5'-phosphate <=> Xanthosine. Xanthosine 5'-phosphate + H2O <=> Xanthosine + Orthophosphate (R02719, EC 3.1.3.5). Catalysed by 5'/3'-nucleotidase: DBO93_13940.
- Xanthosine <=> Xanthine. Xanthosine + Orthophosphate <=> Xanthine + alpha-D-Ribose 1-phosphate (R02297, EC 2.4.2.1). Catalysed by purine-nucleoside phosphorylase: deoD.
- Deoxyguanosine <=> dGMP. dGMP + H2O <=> Deoxyguanosine + Orthophosphate (R01968, EC 3.1.3.5). Catalysed by 5'/3'-nucleotidase: DBO93_13940.
- Deoxyguanosine <=> Guanine. Deoxyguanosine + Orthophosphate <=> Guanine + 2-Deoxy-D-ribose 1-phosphate (R01969, EC 2.4.2.1). Catalysed by purine-nucleoside phosphorylase: deoD.
- Tetrahydrofolate <=> 10-Formyltetrahydrofolate. 10-Formyltetrahydrofolate + H2O <=> Formate + Tetrahydrofolate (R00944, EC 3.5.1.10). Catalysed by formyltetrahydrofolate deformylase: purU (DBO93_17400).
- Thiosulfate <=> Sulfite. Thiosulfate + Cyanide ion <=> Sulfite + Thiocyanate (R01931, EC 2.8.1.1). Catalysed by thiosulfate/3-mercaptopyruvate sulfurtransferase: DBO93_02070.
- AMP <=> Adenine. AMP + H2O <=> Adenine + D-Ribose 5-phosphate (R00182, EC 3.2.2.4). Catalysed by pyrimidine/purine-5'-nucleotide nucleosidase: DBO93_11300.
- Adenosine <=> Adenine. Adenosine + Orthophosphate <=> Adenine + alpha-D-Ribose 1-phosphate (R01561, EC 2.4.2.1). Catalysed by purine-nucleoside phosphorylase: deoD; purine-nucleoside/S-methyl-5'-thioadenosine phosphorylase / adenosine deaminase: pgeF.
- AMP <=> Adenine. AMP + Diphosphate <=> Adenine + 5-Phospho-alpha-D-ribose 1-diphosphate (R00190, EC 2.4.2.7). Catalysed by adenine phosphoribosyltransferase: DBO93_04865.
- ATP <=> 3',5'-Cyclic AMP. ATP <=> 3',5'-Cyclic AMP + Diphosphate (R00089, EC 4.6.1.1). Catalysed by adenylate cyclase: DBO93_18105.
- 3',5'-Cyclic AMP <=> AMP. 3',5'-Cyclic AMP + H2O <=> AMP (R00191, EC 3.1.4.53). Catalysed by 3',5'-cyclic-AMP phosphodiesterase: DBO93_14345.
- dATP <=> dADP. dATP + Pyruvate <=> dADP + Phosphoenolpyruvate (R01138, EC 2.7.1.40). Catalysed by pyruvate kinase: pyk.
- dAMP <=> Deoxyadenosine. dAMP + H2O <=> Deoxyadenosine + Orthophosphate (R02088, EC 3.1.3.5). Catalysed by 5'/3'-nucleotidase: DBO93_13940.
- Deoxyadenosine <=> Deoxyinosine. Deoxyadenosine + H2O <=> Deoxyinosine + Ammonia (R02556, EC 3.5.4.4). Catalysed by adenosine deaminase: DBO93_09680.
- Deoxyadenosine <=> Adenine. Deoxyadenosine + Orthophosphate <=> Adenine + 2-Deoxy-D-ribose 1-phosphate (R02557, EC 2.4.2.1). Catalysed by purine-nucleoside phosphorylase: deoD.
- L-Methionine <=> Methanethiol. L-Methionine + H2O <=> Methanethiol + Ammonia + 2-Oxobutanoate (R00654, EC 4.4.1.11). Catalysed by methionine-gamma-lyase: megL (DBO93_05165).
- L-Methionine <=> L-Methionine S-oxide. L-Methionine + Thioredoxin disulfide + H2O <=> L-Methionine S-oxide + Thioredoxin (R02025, EC 1.8.4.14). Catalysed by L-methionine (R)-S-oxide reductase: DBO93_10235.
- Cob(I)yrinate a,c diamide <=> Adenosyl cobyrinate a,c diamide. Cob(I)yrinate a,c diamide + ATP <=> Adenosyl cobyrinate a,c diamide + Triphosphate (R05220, EC 2.5.1.17). Catalysed by cob(I)alamin adenosyltransferase: cobO.
- 1-(5'-Phosphoribosyl)-5-amino-4-imidazolecarboxamide <=> 5-Amino-4-imidazolecarboxyamide. 1-(5'-Phosphoribosyl)-5-amino-4-imidazolecarboxamide + Diphosphate <=> 5-Amino-4-imidazolecarboxyamide + 5-Phospho-alpha-D-ribose 1-diphosphate (R04378, EC 2.4.2.7). Catalysed by adenine phosphoribosyltransferase: DBO93_04865.
- Hypoxanthine <=> Deoxyinosine. Deoxyinosine + Orthophosphate <=> Hypoxanthine + 2-Deoxy-D-ribose 1-phosphate (R02748, EC 2.4.2.1). Catalysed by purine-nucleoside phosphorylase: deoD.
- D-Fructose 1-phosphate <=> Glycerone phosphate. D-Fructose 1-phosphate <=> Glycerone phosphate + D-Glyceraldehyde (R02568, EC 4.1.2.13). Catalysed by fructose-bisphosphate aldolase, class II: DBO93_03320, DBO93_12115.
- CMP <=> Cytosine. CMP + H2O <=> Cytosine + D-Ribose 5-phosphate (R00510, EC 3.2.2.10). Catalysed by pyrimidine/purine-5'-nucleotide nucleosidase: DBO93_11300.
- CMP <=> Cytidine. CMP + H2O <=> Cytidine + Orthophosphate (R00511, EC 3.1.3.5). Catalysed by 5'/3'-nucleotidase: DBO93_13940.
- Glutaconyl-1-CoA <=> Crotonoyl-CoA. Glutaconyl-1-CoA <=> Crotonoyl-CoA + CO2 (R03028, EC 1.3.8.6, 7.2.4.5). Catalysed by carboxybiotin decarboxylase: DBO93_14070.
- L-Serine <=> Dehydroalanine. L-Serine <=> Dehydroalanine + H2O (R00590, EC 4.3.1.17). Catalysed by L-serine dehydratase: DBO93_13360.
- L-Serine <=> 5,10-Methylenetetrahydromethanopterin. L-Serine + 5,6,7,8-Tetrahydromethanopterin <=> 5,10-Methylenetetrahydromethanopterin + Glycine + H2O (R09099, EC 2.1.2.1). Catalysed by glycine hydroxymethyltransferase: glyA.
- Chitobiose <=> N-Acetyl-D-glucosamine. Chitobiose + H2O <=> 2 N-Acetyl-D-glucosamine (R00022, EC 3.2.1.52). Catalysed by beta-N-acetylhexosaminidase: DBO93_12435.
- Heme O <=> Heme A. Heme O + H2O + 2 Acceptor <=> Heme A + 2 Reduced acceptor (R07412, EC 1.17.99.9). Catalysed by heme a synthase: DBO93_00550.
- alpha-D-Ribose 1-phosphate <=> D-Ribose 5-phosphate (R01057, EC 5.4.2.7). Catalysed by phosphopentomutase: DBO93_08765.
- UMP <=> Uridine. UMP + H2O <=> Uridine + Orthophosphate (R00963, EC 3.1.3.5). Catalysed by 5'/3'-nucleotidase: DBO93_13940.
